Path2Models BMID000000140585: Chlorocyclohexane and chlorobenzene degradation
Organism: Francisella tularensis subsp. tularensis (strain WY96-3418)
3 reactions and 1 gene.
The model assigns no subsystems; reactions are grouped by the KEGG pathway of their KEGG reaction, so a group may be only a fragment of its pathway. Arrows are two-way because the pipeline did not curate directions.

1. R06851 (MNXR16938_i), EC 1.14.13.-
   H2O + NADP(+) + benzene-1,2,4-triol <-> H(+) + hydroquinone + dioxygen + NADPH  (intracellular)
   Genes: FTW_0729
   KEGG R06851

2. R05448 (MNXR59850_i), EC 1.14.13.-
   H2O + 2,6-dichloro-p-hydroquinone + NAD(+) <-> H(+) + NADH(2-) + dioxygen + 2,6-dichlorophenol  (intracellular)
   Genes: FTW_0729
   KEGG R05448

3. R05449 (MNXR59851_i), EC 1.14.13.-
   H2O + 2,6-dichloro-p-hydroquinone + Cl(-) + 2 NAD(+) <-> H(+) + 2 NADH(2-) + dioxygen + 2,4,6-trichlorophenol  (intracellular)
   Genes: FTW_0729
   KEGG R05449